Cysteine Metabolism in Escherichia coli (genome 562.46750)
Subsystem of BiGGr 562_46750, a genome-scale metabolic model of Escherichia coli (genome 562.46750). It holds 14 reactions and 27 genes.
The model file names no subsystems; reactions are grouped by the subsystem or pathway that their identifiers have in BiGG, VMH, KEGG or MetaCyc, so a group may be only a fragment of its pathway.

1. Sulfate adenyltransferase (SADT2), EC 2.7.7.4
   ATP(4-) + GTP(4-) + water + sulfate => 5'-adenylyl sulfate(2-) + GDP(3-) + hydrogenphosphate + diphosphate(3-)  (cytosol)
   Genes: HAKCLJGL_01084 and HAKCLJGL_01085

2. adenylyl-sulfate kinase (ADSK), EC 2.7.1.25
   5'-adenylyl sulfate(2-) + ATP(4-) => ADP(3-) + hydron + 3'-phosphonato-5'-adenylyl sulfate(4-)  (cytosol)
   Genes: HAKCLJGL_01086
   Rhea 24152

3. sulfite reductase (NADPH2) (SULR), EC 1.8.1.2
   5 hydron + 3 NADPH(4-) + sulfite => 3 water + hydrogen sulfide + 3 NADP(3-)  (cytosol)
   Genes: HAKCLJGL_01071 and HAKCLJGL_01072

4. cysteine synthase (CYSS_2), EC 2.5.1.47, 2.5.1.65
   O-acetyl-L-serine + hydrogen sulfide => acetate + L-cysteine zwitterion + hydron  (cytosol)
   Genes: HAKCLJGL_01412 or HAKCLJGL_01418
   Rhea 14829

5. Cysteine Desulfhydrase (CYSDS), EC 4.4.1.1, 4.4.1.28, 4.4.1.8
   L-cysteine zwitterion + water => hydrogen sulfide + ammonium + pyruvate  (cytosol)
   Genes: HAKCLJGL_00803 or HAKCLJGL_00036
   Rhea 24931

6. cysteine transaminase irreversible (CYSTA), EC 2.6.1.1, 2.6.1.3
   2-oxoglutarate(2-) + L-cysteine zwitterion => L-glutamate(1-) + 3-mercaptopyruvate  (cytosol)
   Genes: HAKCLJGL_03654
   Rhea 17441

7. 3-mercaptopyruvate sulfurtransferase (MCPST), EC 2.8.1.2
   hydrogen cyanide + 3-mercaptopyruvate => hydron + pyruvate + thiocyanate  (cytosol)
   Genes: HAKCLJGL_01314

8. L-cysteine sulfinic acid desulfurase (CYSSADS), EC 4.1.1.12, 4.4.1.1
   3-sulfinato-L-alaninate(2-) + 2 hydron => L-alanine + sulfur dioxide  (cytosol)
   Genes: HAKCLJGL_01020 or HAKCLJGL_02322

9. Phosphoadenylyl-sulfate reductase (thioredoxin) (__Ecoli_panGEMs__PAPSR)
   Reduced thioredoxin + 3'-phosphonato-5'-adenylyl sulfate(4-) => Oxidized thioredoxin + 2 hydron + adenosine 3',5'-bismonophosphate(4-) + sulfite  (cytosol)
   Genes: (HAKCLJGL_01252 and HAKCLJGL_01073) or (HAKCLJGL_05305 and HAKCLJGL_01073)

10. 3',5'-bisphosphate nucleotidase (BPNT), EC 3.1.3.7, 3.1.3.97
   water + adenosine 3',5'-bismonophosphate(4-) => adenosine 5'-monophosphate(2-) + hydrogenphosphate  (cytosol)
   Genes: HAKCLJGL_04842
   Rhea 10040

11. Phosphoadenylyl-sulfate reductase (glutaredoxin) (__Ecoli_panGEMs__PAPSR2)
   Glutaredoxin (reduced) + 3'-phosphonato-5'-adenylyl sulfate(4-) => Glutaredoxin (oxidized) + 2 hydron + adenosine 3',5'-bismonophosphate(4-) + sulfite  (cytosol)
   Genes: (HAKCLJGL_00186 and HAKCLJGL_01073) or (HAKCLJGL_03737 and HAKCLJGL_01073) or (HAKCLJGL_03246 and HAKCLJGL_01073) or (HAKCLJGL_02349 and HAKCLJGL_01073)

12. serine O-acetyltransferase (SERAT), EC 2.3.1.30
   acetyl-CoA(4-) + L-serine <=> O-acetyl-L-serine + coenzyme A(4-)  (cytosol)
   Genes: HAKCLJGL_00189
   Rhea 24560

13. alanyl aminopeptidase (cys-gly) (AMPTASECG), EC 3.4.11.1, 3.4.11.2, 3.4.11.23
   L-cysteinylglycine zwitterion + water => L-cysteine zwitterion + glycine  (cytosol)
   Genes: HAKCLJGL_03650 or HAKCLJGL_04801 or HAKCLJGL_01312 or HAKCLJGL_04411
   Rhea 28783

14. D-cysteine desulfhydrase (CYSDDS), EC 4.4.1.15
   D-cysteine zwitterion + water => hydrogen sulfide + ammonium + pyruvate  (cytosol)
   Genes: HAKCLJGL_02051
   Rhea 11268

Genes: HAKCLJGL_00803, HAKCLJGL_00036, HAKCLJGL_01084, HAKCLJGL_01085, HAKCLJGL_00189, HAKCLJGL_01412, HAKCLJGL_01418, HAKCLJGL_04842, HAKCLJGL_01252, HAKCLJGL_01073, HAKCLJGL_05305, HAKCLJGL_01071, HAKCLJGL_01072, HAKCLJGL_01086, HAKCLJGL_01314, HAKCLJGL_03650, HAKCLJGL_04801, HAKCLJGL_01312, HAKCLJGL_04411, HAKCLJGL_00186, HAKCLJGL_03737, HAKCLJGL_03246, HAKCLJGL_02349, HAKCLJGL_01020, HAKCLJGL_02322, HAKCLJGL_02051, HAKCLJGL_03654